Carnobacterium_maltaromaticum_A42_bc86_testmultiplegenomes (TheMEMOLab/SalmonMicrobialGenomeAtlas_SMGA): Pentose phosphate pathway
Organism: Carnobacterium maltaromaticum
18 reactions and 26 genes.

reaction | equation | compartment | EC | gene rule | PMID
Deoxyribokinase | ATP + 2-deoxy-D-ribose -> 2-deoxy-D-ribose 5-phosphate(2-) + ADP + H+ | cytosol | 2.7.1.15 | Carnobacterium_maltaromaticum_A42_bc86__testmultiplegenomes.RAST.CDS.3577 or Carnobacterium_maltaromaticum_A42_bc86__testmultiplegenomes.RAST.CDS.3576 | -
2-Deoxy-D-ribose-5-phosphate acetaldehyde-lyase | 2-deoxy-D-ribose 5-phosphate(2-) <-> Acetaldehyde + Glyceraldehyde 3-phosphate | cytosol | - | Carnobacterium_maltaromaticum_A42_bc86__testmultiplegenomes.RAST.CDS.3476 or Carnobacterium_maltaromaticum_A42_bc86__testmultiplegenomes.RAST.CDS.3477 or Carnobacterium_maltaromaticum_A42_bc86__testmultiplegenomes.RAST.CDS.4706 or Carnobacterium_maltaromaticum_A42_bc86__testmultiplegenomes.RAST.CDS.2287 | -
Transaldolase | Glyceraldehyde 3-phosphate + Sedoheptulose 7-phosphate <-> D-Erythrose 4-phosphate + D-Fructose 6-phosphate | cytosol | 2.2.1.2 | Carnobacterium_maltaromaticum_A42_bc86__testmultiplegenomes.RAST.CDS.308 or Carnobacterium_maltaromaticum_A42_bc86__testmultiplegenomes.RAST.CDS.307 | -
Sedoheptulose 1,7-bisphosphate D-glyceraldehyde-3-phosphate-lyase | Sedoheptulose 1,7-bisphosphate <-> Dihydroxyacetone phosphate + D-Erythrose 4-phosphate | cytosol | 4.1.2, 4.1.2.13 | Carnobacterium_maltaromaticum_A42_bc86__testmultiplegenomes.RAST.CDS.227 | -
Transketolase | D-Erythrose 4-phosphate + D-xylulose 5-phosphate(2-) <-> D-Fructose 6-phosphate + Glyceraldehyde 3-phosphate | cytosol | 2.2.1.1 | Carnobacterium_maltaromaticum_A42_bc86__testmultiplegenomes.RAST.CDS.2460 or Carnobacterium_maltaromaticum_A42_bc86__testmultiplegenomes.RAST.CDS.2461 | -
Transketolase | alpha-D-Ribose 5-phosphate + D-xylulose 5-phosphate(2-) <-> Glyceraldehyde 3-phosphate + Sedoheptulose 7-phosphate | cytosol | 2.2.1.1 | Carnobacterium_maltaromaticum_A42_bc86__testmultiplegenomes.RAST.CDS.2461 or Carnobacterium_maltaromaticum_A42_bc86__testmultiplegenomes.RAST.CDS.2460 | -
ATPSedoheptulose 7-phosphate 1-phosphotransferase | ATP + Sedoheptulose 7-phosphate -> ADP + H+ + Sedoheptulose 1,7-bisphosphate | cytosol | 2.7.1, 2.7.1.11 | Carnobacterium_maltaromaticum_A42_bc86__testmultiplegenomes.RAST.CDS.1947 or Carnobacterium_maltaromaticum_A42_bc86__testmultiplegenomes.RAST.CDS.1948 | -
2-Deoxy-D-Ribose 1-Phosphate 1, 5-Phosphomutase Ec:5.4.2.7 | 2-Deoxy-D-ribose 1-phosphate <-> 2-deoxy-D-ribose 5-phosphate(2-) | cytosol | - | Carnobacterium_maltaromaticum_A42_bc86__testmultiplegenomes.RAST.CDS.3465 or Carnobacterium_maltaromaticum_A42_bc86__testmultiplegenomes.RAST.CDS.1957 | -
Glucose 6-Phosphate Dehydrogenase | D-Glucose 6-phosphate + NADP+ <-> 6-phospho-D-glucono-1,5-lactone + H+ + NADPH | cytosol | 1.1.1.363, 1.1.1.49 | Carnobacterium_maltaromaticum_A42_bc86__testmultiplegenomes.RAST.CDS.2607 | -
6-Phosphogluconolactonase | 6-phospho-D-glucono-1,5-lactone + H2O -> 6-Phospho-D-gluconate + H+ | cytosol | 3.1.1.31 | Carnobacterium_maltaromaticum_A42_bc86__testmultiplegenomes.RAST.CDS.1008 or Carnobacterium_maltaromaticum_A42_bc86__testmultiplegenomes.RAST.CDS.1007 | -
Phosphogluconate Dehydrogenase | 6-Phospho-D-gluconate + NADP+ -> CO2 + NADPH + D-ribulose 5-phosphate(2-) | cytosol | 1.1.1.351, 1.1.1.44 | (Carnobacterium_maltaromaticum_A42_bc86__testmultiplegenomes.RAST.CDS.763 or Carnobacterium_maltaromaticum_A42_bc86__testmultiplegenomes.RAST.CDS.2693 or Carnobacterium_maltaromaticum_A42_bc86__testmultiplegenomes.RAST.CDS.762) or (Carnobacterium_maltaromaticum_A42_bc86__testmultiplegenomes.RAST.CDS.762 or Carnobacterium_maltaromaticum_A42_bc86__testmultiplegenomes.RAST.CDS.763 or Carnobacterium_maltaromaticum_A42_bc86__testmultiplegenomes.RAST.CDS.2693) | -
Ribulose 5-Phosphate 3-Epimerase | D-ribulose 5-phosphate(2-) <-> D-xylulose 5-phosphate(2-) | cytosol | 5.1.3.1 | Carnobacterium_maltaromaticum_A42_bc86__testmultiplegenomes.RAST.CDS.1881 | -
Ribose-5-Phosphate Isomerase | alpha-D-Ribose 5-phosphate <-> D-ribulose 5-phosphate(2-) | cytosol | 5.3.1.6 | Carnobacterium_maltaromaticum_A42_bc86__testmultiplegenomes.RAST.CDS.773 | -
phosphogluconate dehydrogenase, NAD-dependent | 6-Phospho-D-gluconate + NAD+ -> CO2 + NADH + D-ribulose 5-phosphate(2-) | cytosol | - | Carnobacterium_maltaromaticum_A42_bc86__testmultiplegenomes.RAST.CDS.762 or Carnobacterium_maltaromaticum_A42_bc86__testmultiplegenomes.RAST.CDS.763 or Carnobacterium_maltaromaticum_A42_bc86__testmultiplegenomes.RAST.CDS.2693 | -
gluconokinase | ATP + D-gluconate -> 6-Phospho-D-gluconate + ADP + H+ | cytosol | 2.7.1.12 | Carnobacterium_maltaromaticum_A42_bc86__testmultiplegenomes.RAST.CDS.764 | -
Phosphopentomutase | alpha-D-Ribose 1-phosphate <-> alpha-D-Ribose 5-phosphate | cytosol | 5.4.2, 5.4.2.2, 5.4.2.7 | Carnobacterium_maltaromaticum_A42_bc86__testmultiplegenomes.RAST.CDS.1957 or Carnobacterium_maltaromaticum_A42_bc86__testmultiplegenomes.RAST.CDS.3465 | -
Phosphoribosylpyrophosphate Synthetase | ATP + alpha-D-Ribose 5-phosphate <-> AMP + H+ + 5-Phospho-alpha-D-ribose 1-diphosphate | cytosol | 2.7.6.1 | Carnobacterium_maltaromaticum_A42_bc86__testmultiplegenomes.RAST.CDS.224 or Carnobacterium_maltaromaticum_A42_bc86__testmultiplegenomes.RAST.CDS.609 | -
Ribokinase | ATP + D-ribose -> ADP + H+ + alpha-D-Ribose 5-phosphate | cytosol | 2.7.1.15 | Carnobacterium_maltaromaticum_A42_bc86__testmultiplegenomes.RAST.CDS.3577 or Carnobacterium_maltaromaticum_A42_bc86__testmultiplegenomes.RAST.CDS.3576 | -

Genes: Carnobacterium_maltaromaticum_A42_bc86__testmultiplegenomes.RAST.CDS.3577, Carnobacterium_maltaromaticum_A42_bc86__testmultiplegenomes.RAST.CDS.3576, Carnobacterium_maltaromaticum_A42_bc86__testmultiplegenomes.RAST.CDS.3476, Carnobacterium_maltaromaticum_A42_bc86__testmultiplegenomes.RAST.CDS.3477, Carnobacterium_maltaromaticum_A42_bc86__testmultiplegenomes.RAST.CDS.4706, Carnobacterium_maltaromaticum_A42_bc86__testmultiplegenomes.RAST.CDS.2287, Carnobacterium_maltaromaticum_A42_bc86__testmultiplegenomes.RAST.CDS.227, Carnobacterium_maltaromaticum_A42_bc86__testmultiplegenomes.RAST.CDS.2607, Carnobacterium_maltaromaticum_A42_bc86__testmultiplegenomes.RAST.CDS.763, Carnobacterium_maltaromaticum_A42_bc86__testmultiplegenomes.RAST.CDS.2693, Carnobacterium_maltaromaticum_A42_bc86__testmultiplegenomes.RAST.CDS.762, Carnobacterium_maltaromaticum_A42_bc86__testmultiplegenomes.RAST.CDS.764, Carnobacterium_maltaromaticum_A42_bc86__testmultiplegenomes.RAST.CDS.1947, Carnobacterium_maltaromaticum_A42_bc86__testmultiplegenomes.RAST.CDS.1948, Carnobacterium_maltaromaticum_A42_bc86__testmultiplegenomes.RAST.CDS.1008, Carnobacterium_maltaromaticum_A42_bc86__testmultiplegenomes.RAST.CDS.1007, Carnobacterium_maltaromaticum_A42_bc86__testmultiplegenomes.RAST.CDS.1957, Carnobacterium_maltaromaticum_A42_bc86__testmultiplegenomes.RAST.CDS.3465, Carnobacterium_maltaromaticum_A42_bc86__testmultiplegenomes.RAST.CDS.224, Carnobacterium_maltaromaticum_A42_bc86__testmultiplegenomes.RAST.CDS.609, Carnobacterium_maltaromaticum_A42_bc86__testmultiplegenomes.RAST.CDS.1881, Carnobacterium_maltaromaticum_A42_bc86__testmultiplegenomes.RAST.CDS.773, Carnobacterium_maltaromaticum_A42_bc86__testmultiplegenomes.RAST.CDS.308, Carnobacterium_maltaromaticum_A42_bc86__testmultiplegenomes.RAST.CDS.307, Carnobacterium_maltaromaticum_A42_bc86__testmultiplegenomes.RAST.CDS.2461, Carnobacterium_maltaromaticum_A42_bc86__testmultiplegenomes.RAST.CDS.2460